iEZ481_PCA_Gluc (JuBiotech/Supplement_to_Heinzel_et_al._MaxEnt_2024): Membrane Lipid Metabolism
Organism: an organism or community that the file does not name
20 reactions and 20 genes.

1. accDA
   atp + accoa + hco3 → 2 h + adp + pi + malcoa  (cytoplasm)
   Genes: accDA

2. fas-IB_1 (fas_IB_1)
   h + malcoa + ACP ⇌ coa + malACP  (cytoplasm)
   Genes: fas-IB_1

3. Beta-ketoacyl-ACP synthase (KAS14), EC 2.3.1.-, 2.3.1.179, 2.3.1.180
   acACP + malACP → h + co2 + ACP + actACP  (cytoplasm)
   Genes: KAS14

4. fas-IA_1 (fas_IA_1)
   h + accoa + ACP → coa + acACP  (cytoplasm)
   Genes: fas-IA_1

5. FASC140
   17 h + 12 nadph + 5 malACP + actACP → 6 h2o + 12 nadp + 5 co2 + 5 ACP + C140ACP  (cytoplasm)
   Genes: FASC140

6. pacs
   glyc3p + 0.004 C140ACP + 0.438 C160ACP + 0.01 C180ACP + 0.004 C161ACP + 0.544 C181ACP → ACP + AGL3P  (cytoplasm)
   Genes: Phospholipid-step

7. plsC
   0.004 C140ACP + 0.438 C160ACP + 0.01 C180ACP + 0.004 C161ACP + 0.544 C181ACP + AGL3P → ACP + pa-EC  (cytoplasm)
   Genes: plsC

8. cdsA
   h + pa-EC + ctp ⇌ cdpdag-EC + ppi  (cytoplasm)
   Genes: cdsA

9. pgsA2
   glyc3p + cdpdag-EC ⇌ cmp + pgp-EC  (cytoplasm)
   Genes: pgsA2

10. r2_7_8_a
   h2o + pgp-EC → pi + pg-EC  (cytoplasm)
   Genes: r2_7_8_a

11. cdsB
   cdpdag-EC + ser-L ⇌ cmp + ps-EC  (cytoplasm)
   Genes: cdsB

12. r2_7_8_b
   cdpdag-EC → PIT  (cytoplasm)
   Genes: r2_7_8_b

13. r2_7_8_c
   PIT → PIM  (cytoplasm)
   Genes: r2_7_8_c

14. FASC150
   18.5 h + 13 nadph + 5.5 malACP + actACP → 6.5 h2o + 13 nadp + 5.5 co2 + 5.5 ACP + C150ACP  (cytoplasm)
   Genes: FASC150

15. FASC160
   20 h + 14 nadph + 6 malACP + actACP → 7 h2o + 14 nadp + 6 co2 + 6 ACP + C160ACP  (cytoplasm)
   Genes: FASC160

16. FASC180
   23 h + 16 nadph + 7 malACP + actACP → 8 h2o + 16 nadp + 7 co2 + 7 ACP + C180ACP  (cytoplasm)
   Genes: FASC180

17. FASC161
   19 h + 13 nadph + 6 malACP + actACP → 7 h2o + 13 nadp + 6 co2 + 6 ACP + C161ACP  (cytoplasm)
   Genes: FASC161

18. FASC181
   22 h + 15 nadph + 7 malACP + actACP → 8 h2o + 15 nadp + 7 co2 + 7 ACP + C181ACP  (cytoplasm)
   Genes: FASC181

19. ddl
   atp + 2 ala-D ⇌ 3 h + adp + pi + ALAALA  (cytoplasm)
   Genes: ddl

20. murI
   glu-D ⇌ glu-L  (cytoplasm)
   Genes: murI

Genes: accDA, fas-IA_1, fas-IB_1, KAS14, FASC140, FASC150, FASC160, FASC180, FASC161, FASC181, Phospholipid-step, plsC, pgsA2, cdsB, r2_7_8_a, ddl, murI, r2_7_8_b, r2_7_8_c, cdsA